A KEGG organism pathway
Organism: Cedecea neteri ND14a (Prokaryotes > Bacteria > Enterobacteria > Cedecea)
Projected from a reference pathway through KEGG orthologs, so not all of it need apply to this organism.

Reaction sequence 1 (genes listed for only part of it):
1. Sulfur-carrier protein => Adenylyl-[sulfur-carrier protein]. Sulfur-carrier protein + ATP <=> Adenylyl-[sulfur-carrier protein] + Diphosphate (R07459, EC 2.7.7.73). Catalysed by sulfur carrier protein ThiS adenylyltransferase: LH86_06380.
2. Adenylyl-[sulfur-carrier protein] => Thiocarboxy-[sulfur-carrier protein]. [Enzyme]-S-sulfanylcysteine + Adenylyl-[sulfur-carrier protein] + Reduced acceptor <=> AMP + Thiocarboxy-[sulfur-carrier protein] + [Enzyme]-cysteine + Acceptor (R07461, EC 2.8.1.4). Catalysed by tRNA uracil 4-sulfurtransferase: LH86_10255.
3. New starting compound: L-Tyrosine => Iminoglycine. L-Tyrosine + S-Adenosyl-L-methionine + Reduced acceptor <=> Iminoglycine + 4-Cresol + 5'-Deoxyadenosine + L-Methionine + Acceptor (R10246, EC 4.1.99.19). Catalysed by 2-iminoacetate synthase: thiH (LH86_06365).
4. 1-Deoxy-D-xylulose 5-phosphate + Iminoglycine + Thiocarboxy-[sulfur-carrier protein] => 2-[(2R,5Z)-2-Carboxy-4-methylthiazol-5(2H)-ylidene]ethyl phosphate. 1-Deoxy-D-xylulose 5-phosphate + Iminoglycine + Thiocarboxy-[sulfur-carrier protein] <=> 2-[(2R,5Z)-2-Carboxy-4-methylthiazol-5(2H)-ylidene]ethyl phosphate + Sulfur-carrier protein + 2 H2O (R10247, EC 2.8.1.10). Catalysed by thiazole synthase: LH86_06370.
5. 2-[(2R,5Z)-2-Carboxy-4-methylthiazol-5(2H)-ylidene]ethyl phosphate => 2-(2-Carboxy-4-methylthiazol-5-yl)ethyl phosphate. Reaction R09977. No gene is listed for this step.
6. New starting compound: Aminoimidazole ribotide => 4-Amino-2-methyl-5-(phosphooxymethyl)pyrimidine. Aminoimidazole ribotide + S-Adenosyl-L-methionine <=> 4-Amino-2-methyl-5-(phosphooxymethyl)pyrimidine + 5'-Deoxyadenosine + L-Methionine + Formate + CO (R03472, EC 4.1.99.17). Catalysed by phosphomethylpyrimidine synthase: LH86_06390.
7. 4-Amino-2-methyl-5-(phosphooxymethyl)pyrimidine => 4-Amino-5-hydroxymethyl-2-methylpyrimidine diphosphate. ATP + 4-Amino-2-methyl-5-(phosphooxymethyl)pyrimidine <=> ADP + 4-Amino-5-hydroxymethyl-2-methylpyrimidine diphosphate (R04509, EC 2.7.4.7). Catalysed by hydroxymethylpyrimidine/phosphomethylpyrimidine kinase: LH86_19475.
8. 4-Amino-5-hydroxymethyl-2-methylpyrimidine diphosphate + 2-(2-Carboxy-4-methylthiazol-5-yl)ethyl phosphate => Thiamin monophosphate. 4-Amino-5-hydroxymethyl-2-methylpyrimidine diphosphate + 2-(2-Carboxy-4-methylthiazol-5-yl)ethyl phosphate <=> Thiamin monophosphate + Diphosphate + CO2 (R10712, EC 2.5.1.3). Catalysed by thiamine-phosphate pyrophosphorylase: LH86_06385.
9. Thiamin monophosphate => Thiamin diphosphate. ATP + Thiamin monophosphate <=> ADP + Thiamin diphosphate (R00617, EC 2.7.4.16). Catalysed by thiamine-monophosphate kinase: LH86_10230.

Reaction sequence 2:
1. 5-(2-Hydroxyethyl)-4-methylthiazole => 4-Methyl-5-(2-phosphooxyethyl)thiazole. ATP + 5-(2-Hydroxyethyl)-4-methylthiazole <=> ADP + 4-Methyl-5-(2-phosphooxyethyl)thiazole (R04448, EC 2.7.1.50). Catalysed by hydroxyethylthiazole kinase: LH86_19480.
2. New starting compound: 4-Amino-5-hydroxymethyl-2-methylpyrimidine => 4-Amino-2-methyl-5-(phosphooxymethyl)pyrimidine. ATP + 4-Amino-5-hydroxymethyl-2-methylpyrimidine <=> ADP + 4-Amino-2-methyl-5-(phosphooxymethyl)pyrimidine (R03471, EC 2.7.1.49). Catalysed by hydroxymethylpyrimidine/phosphomethylpyrimidine kinase: LH86_19475.
3. 4-Amino-2-methyl-5-(phosphooxymethyl)pyrimidine => 4-Amino-5-hydroxymethyl-2-methylpyrimidine diphosphate. Reaction R04509 (LH86_19475), as in step 7 of reaction sequence 1.
4. 4-Amino-5-hydroxymethyl-2-methylpyrimidine diphosphate + 4-Methyl-5-(2-phosphooxyethyl)thiazole => Thiamin monophosphate. 4-Amino-5-hydroxymethyl-2-methylpyrimidine diphosphate + 4-Methyl-5-(2-phosphooxyethyl)thiazole <=> Diphosphate + Thiamin monophosphate (R03223, EC 2.5.1.3). Catalysed by thiamine-phosphate pyrophosphorylase: LH86_06385.

Further reactions:
- Thiamin monophosphate => Thiamine. Thiamin monophosphate + H2O <=> Thiamine + Orthophosphate (R02135, EC 3.1.3.1, 3.1.3.100). Catalysed by alkaline phosphatase: LH86_10050; ribosome biogenesis GTPase / thiamine phosphate phosphatase: LH86_07490.
- Thiamin diphosphate => Thiamin monophosphate. Thiamin diphosphate + H2O <=> Thiamin monophosphate + Orthophosphate (R00615, EC 3.6.1.-). Catalysed by ribosome biogenesis GTPase / thiamine phosphate phosphatase: LH86_07490.
- Thiamin diphosphate => Thiamin triphosphate. Thiamin diphosphate + ADP <=> Thiamin triphosphate + AMP (R11319, EC 2.7.4.3). Catalysed by adenylate kinase: adk (LH86_21250).
- Thiamine => 4-Amino-5-hydroxymethyl-2-methylpyrimidine + 5-(2-Hydroxyethyl)-4-methylthiazole. Thiamine + H2O <=> 4-Amino-5-hydroxymethyl-2-methylpyrimidine + 5-(2-Hydroxyethyl)-4-methylthiazole + H+ (R02133, EC 3.5.99.2). Catalysed by thiaminase (transcriptional activator TenA): LH86_16335, LH86_18830.
- Thiamine => Thiamin monophosphate. ATP + Thiamine <=> ADP + Thiamin monophosphate (R02134, EC 2.7.1.89). Catalysed by thiamine kinase: thiK (LH86_13080).
- 4-Amino-5-aminomethyl-2-methylpyrimidine => 4-Amino-5-hydroxymethyl-2-methylpyrimidine. 4-Amino-5-aminomethyl-2-methylpyrimidine + H2O <=> 4-Amino-5-hydroxymethyl-2-methylpyrimidine + Ammonia (R09993, EC 3.5.99.2). Catalysed by thiaminase (transcriptional activator TenA): LH86_16335, LH86_18830.
- D-Glyceraldehyde 3-phosphate + Pyruvate => 1-Deoxy-D-xylulose 5-phosphate. Pyruvate + D-Glyceraldehyde 3-phosphate <=> 1-Deoxy-D-xylulose 5-phosphate + CO2 (R05636, EC 2.2.1.7). Catalysed by 1-deoxy-D-xylulose-5-phosphate synthase: LH86_10240.
- [Enzyme]-cysteine + L-Cysteine => [Enzyme]-S-sulfanylcysteine. [Enzyme]-cysteine + L-Cysteine <=> [Enzyme]-S-sulfanylcysteine + L-Alanine (R07460, EC 2.8.1.7). Catalysed by cysteine desulfurase: LH86_21760.

Name of this pathway: Thiamine metabolism - Cedecea neteri ND14a
KEGG pathway cen00730
Class: Metabolism > Metabolism of cofactors and vitamins

Modules complete in this genome:
- Thiamine biosynthesis, prokaryotes, AIR (+ DXP/tyrosine) => TMP/TPP (M00127)
- Thiamine salvage pathway, HMP/HET => TMP (M00899)
